Cardiolipin Biosynthesis CL(a-13:0/i-13:0/i-13:0/a-17:0) (SMP0045705, PW046611)

Organism: Homo sapiens
Category: Disease

Description:
Cardiolipin (CL) is an important component of the inner mitochondrial membrane where it constitutes about 20% of the total lipid composition. It is essential for the optimal function of numerous enzymes that are involved in mitochondrial energy metabolism. (Wikipedia) Cardiolipin biosynthesis occurs mainly in the mitochondria, but there also exists an alternative synthesis route for CDP-diacylglycerol that takes place in the endoplasmic reticulum. This second route may supplement this pathway. All membrane-localized enzymes are coloured dark green in the image. First, dihydroxyacetone phosphate (or glycerone phosphate) from glycolysis is used by the cytosolic enzyme glycerol-3-phosphate dehydrogenase [NAD(+)] to synthesize sn-glycerol 3-phosphate. Second, the mitochondrial outer membrane enzyme glycerol-3-phosphate acyltransferase esterifies an acyl-group to the sn-1 position of sn-glycerol 3-phosphate to form 1-acyl-sn-glycerol 3-phosphate (lysophosphatidic acid or LPA). Third, the enzyme 1-acyl-sn-glycerol-3-phosphate acyltransferase converts LPA into phosphatidic acid (PA or 1,2-diacyl-sn-glycerol 3-phosphate) by esterifying an acyl-group to the sn-2 position of the glycerol backbone. PA is then transferred to the inner mitochondrial membrane to continue cardiolipin synthesis. Fourth, magnesium-dependent phosphatidate cytidylyltransferase catalyzes the conversion of PA into CDP-diacylglycerol. Fifth, CDP-diacylglycerol--glycerol-3-phosphate 3-phosphatidyltransferase synthesizes phosphatidylglycerophosphate (PGP). Sixth, phosphatidylglycerophosphatase and protein-tyrosine phosphatase dephosphorylates PGP to form phosphatidylglycerol (PG). Last, cardiolipin synthase catalyzes the synthesis of cardiolipin by transferring a phosphatidyl group from a second CDP-diacylglycerol to PG. It requires a divalent metal cation cofactor. Newly synthesized cardiolipins undergo remodeling, a process carried out by the enzyme tafazzin. A mutated tafazzin gene disrupts this post-synthetic remodeling and causes Barth syndrome (BTHS), an X-linked human disease (PMID: 16973164). BTHS patients seem to lack acyl specificity and consequently, many potential cardiolipin species can exist (PMID: 16226238).

Reactions:
1. NADH + Dihydroxyacetone phosphate + Hydrogen Ion => NAD + Glycerol 3-phosphate; enzyme: Glycerol-3-phosphate dehydrogenase [NAD(+)], cytoplasmic (GPD1)
2. Anteisotridecanoyl-CoA + Glycerol 3-phosphate => Coenzyme A + LPA(a-13:0/0:0); enzyme: Glycerol-3-phosphate acyltransferase 1, mitochondrial (GPAM)
3. LPA(a-13:0/0:0) + Isotridecanoyl-CoA => Coenzyme A + PA(a-13:0/i-13:0); enzyme: 1-acyl-sn-glycerol-3-phosphate acyltransferase epsilon (AGPAT5)
4. Cytidine triphosphate + PA(a-13:0/i-13:0) => CDP-DG(a-13:0/i-13:0) + Pyrophosphate; enzyme: Phosphatidate cytidylyltransferase 2 (CDS2); EC 2.7.7.41
5. CDP-DG(a-13:0/i-13:0) + Glycerol 3-phosphate => Cytidine monophosphate + PGP(a-13:0/i-13:0); enzyme: CDP-diacylglycerol--glycerol-3-phosphate 3-phosphatidyltransferase, mitochondrial (PGS1); EC 2.7.8.5
6. PGP(a-13:0/i-13:0) + Water => PG(a-13:0/i-13:0) + Phosphate; enzyme: Phosphatidylglycerophosphatase and protein-tyrosine phosphatase 1 (PTPMT1)
7. PG(a-13:0/i-13:0) + CDP-DG(i-13:0/a-17:0) => Cytidine monophosphate + CL(a-13:0/i-13:0/i-13:0/a-17:0); enzyme: Cardiolipin synthase (CRLS1)

Linked pathways:
Glycolysis via Dihydroxyacetone phosphate

Proteins:
Phosphatidate cytidylyltransferase 2 (CDS2, O95674); Cardiolipin synthase (CRLS1, Q9UJA2); CDP-diacylglycerol--glycerol-3-phosphate 3-phosphatidyltransferase, mitochondrial (PGS1, Q32NB8); Glycerol-3-phosphate acyltransferase 1, mitochondrial (GPAM, Q9HCL2); Glycerol-3-phosphate dehydrogenase [NAD(+)], cytoplasmic (GPD1, P21695); Phosphatidylglycerophosphatase and protein-tyrosine phosphatase 1 (PTPMT1, Q8WUK0); 1-acyl-sn-glycerol-3-phosphate acyltransferase epsilon (AGPAT5, Q9NUQ2)

Metabolites:
Anteisotridecanoyl-CoA; CDP-DG(a-13:0/i-13:0); CDP-DG(i-13:0/a-17:0); CL(a-13:0/i-13:0/i-13:0/a-17:0); Coenzyme A; Cytidine monophosphate; Cytidine triphosphate; Dihydroxyacetone phosphate; Glycerol 3-phosphate; Hydrogen Ion; Isotridecanoyl-CoA; LPA(a-13:0/0:0); NAD; NADH; PA(a-13:0/i-13:0); PG(a-13:0/i-13:0); PGP(a-13:0/i-13:0); Phosphate; Pyrophosphate; Water

References:
PMID 16678169, PMID 21173190, PMID 22409430, PMID 18238778, PMID 16460752, PMID 24549054, PMID 7772607, PMID 14702039, PMID 17974005